One subsystem of AGORA2 Escherichia coli 2845350, a genome-scale metabolic model of Escherichia coli 2845350, version 2.01: 10 reactions and 7 genes.

reaction | equation | compartment | EC | gene rule | PMID
N-Acetyl-D-galactosaminyl-(N-acetylneuraminyl)-D-galactosyl-D-glucosylceramide Hydrolase | N-Acetyl-D-galactosaminyl-1,4-beta-N-acetylneuraminyl-2,3-alpha-D- galactosyl-1,4-beta-D-glucosylceramide + H2O <-> N-acetylneuraminate + GA2 | cytosol | - | WP_000871504.1 | -
(N-Acetylneuraminyl)-D-galactosyl-D-glucosylceramide hydrolase | beta-D-Galactosyl-1,4-beta-D-glucosylceramide + N-acetylneuraminate <-> alpha-N-acetylneuraminosyl-(2->3)-beta-D-galactosyl-(1->4)-beta-D-glucosylceramide(1-) + H2O | cytosol | - | WP_000871504.1 | -
beta-D-Galactosyl-1,4-beta-D-glucosylceramide galactohydrolase | beta-D-Galactosyl-1,4-beta-D-glucosylceramide + H2O <-> D-Galactose + D-glucosyl-N-acylsphingosine | cytosol | - | WP_001719753.1 or EC2845350_RS02535 | -
beta-D-Galactosyl-1,4-beta-D-glucosylceramide galactohydrolase | beta-D-Galactosyl-1,4-beta-D-glucosylceramide + H2O <-> beta D-Galactose + D-glucosyl-N-acylsphingosine | cytosol | - | EC2845350_RS02535 or WP_001719753.1 | -
Sialidase, Cytosol (Neu2) | N-acetylneuraminosyl-D-galactosyl-N-acetyl-D-galactosaminyl-(N-acetylneuraminosyl)-D-galactosyl-D-glucosylceramide dianion + H2O -> N-acetylneuraminate + ganglioside GM1 | cytosol | - | WP_000871504.1 | -
Serine C-Palmitoyltransferase | H+ + Palmitoyl-CoA (n-C16:0CoA) + L-serine -> (2S)-1-hydroxy-3-oxooctadecan-2-aminium + CO2 + CoA | cytosol | 2.3.1.50 | WP_001720834.1 | -
S-Adenosyl-L-Methionine:Methylethanolamine Phosphate N-Methyltransferase | N-methylethanolaminium phosphate(1-) + S-Adenosyl-L-methionine <-> Phosphodimethylethanolamine + S-Adenosyl-L-homocysteine + 2 H+ | cytosol | 2.1.1.103 | WP_001395090.1 | -
S-Adenosyl-L-Methionine:Phosphodimethylethanolamine N-Methyltransferase | Phosphodimethylethanolamine + S-Adenosyl-L-methionine <-> S-Adenosyl-L-homocysteine + choline phosphate(1-) | cytosol | 2.1.1.103 | WP_001395090.1 | -
Sphingomyelin Phosphodiesterase | H2O + sphingomyelin betaine -> choline phosphate(1-) + N-acylsphingosine + H+ | cytosol | 3.1.4.12 | EC2845350_RS24285 | -
Sphingomyelin Synthase (Homo Sapiens) | N-acylsphingosine + Phosphatidylcholine -> diglyceride + sphingomyelin betaine | cytosol | - | WP_001400699.1 | -

Genes: WP_000871504.1, WP_001719753.1, EC2845350_RS02535, EC2845350_RS24285, WP_001720834.1, WP_001400699.1, WP_001395090.1

Subsystem: Sphingolipid metabolism